A KEGG organism pathway
Organism: Thermus thermophilus SG0.5JP17-16 (Prokaryotes > Bacteria > Deinococcota > Thermus)
The steps and any description are KEGG's general ones. This genome's genes are matched to them by orthology.

Interactions and regulation (reference wiring, genes placed by orthology)
  beta-Lactam antibiotics inhibits Ththe16_1206 [mrdA], Ththe16_1088 [ftsI] and the complex of Ththe16_0740 [acrB] + Ththe16_0741 [acrA] + Ththe16_0743 [tolC]/Ththe16_1021 [tolC].

Genes
  Ththe16_0741: efflux transporter, RND family, MFP subunit [K03585]
  Ththe16_0740: acriflavin resistance protein [K18138]
  Ththe16_0743: outer membrane efflux protein [K12340]
  Ththe16_1021: outer membrane efflux protein [K12340]
  Ththe16_1206: penicillin-binding protein 2 [K05515; EC 3.4.16.4]
  Ththe16_1088: Peptidoglycan glycosyltransferase [K03587; EC 3.4.16.4]

This pathway is beta-Lactam resistance - Thermus thermophilus SG0.5JP17-16.
KEGG pathway tts01501
Class: Human Diseases > Drug resistance: antimicrobial
